2-Oxocarboxylic acid metabolism - Synechococcus sp. KORDI-100
KEGG pathway synk01210
Organism: Synechococcus sp. KORDI-100 (Prokaryotes > Bacteria > Cyanobacteriota > Synechococcus)
Derived from the reference map by orthology, which does not show that the pathway is active here.
Only part of this genome's gene assignments is listed here.
Class: Pathway map

Valine/isoleucine biosynthesis, pyruvate => valine / 2-oxobutanoate => isoleucine (module M00019, complete in this genome):
Step 1: Pyruvate => (S)-2-Acetolactate. (S)-2-Acetolactate + CO2 <=> 2 Pyruvate (R00226, EC 2.2.1.6). Catalysed by acetolactate synthase I/II/III large subunit: KR100_02910, KR100_05315; acetolactate synthase I/III small subunit: KR100_12360.
Step 2: (S)-2-Acetolactate <=> 3-Hydroxy-3-methyl-2-oxobutanoic acid (R05071, EC 1.1.1.86). Catalysed by ketol-acid reductoisomerase: KR100_11870.
Step 3: 3-Hydroxy-3-methyl-2-oxobutanoic acid => (R)-2,3-Dihydroxy-3-methylbutanoate. (R)-2,3-Dihydroxy-3-methylbutanoate + NADP+ <=> 3-Hydroxy-3-methyl-2-oxobutanoic acid + NADPH + H+ (R04440, EC 1.1.1.86). Catalysed by ketol-acid reductoisomerase: KR100_11870.
  Alternative to steps 2-3: (S)-2-Acetolactate => (R)-2,3-Dihydroxy-3-methylbutanoate. (R)-2,3-Dihydroxy-3-methylbutanoate + NADP+ <=> (S)-2-Acetolactate + NADPH + H+ (R04439, EC 1.1.1.86). Catalysed by ketol-acid reductoisomerase: KR100_11870.
Step 4: (R)-2,3-Dihydroxy-3-methylbutanoate => 3-Methyl-2-oxobutanoic acid. (R)-2,3-Dihydroxy-3-methylbutanoate <=> 3-Methyl-2-oxobutanoic acid + H2O (R04441, EC 4.2.1.9). Catalysed by dihydroxy-acid dehydratase: KR100_09355.
Step 5: 3-Methyl-2-oxobutanoic acid <=> L-Valine. L-Valine + 2-Oxoglutarate <=> 3-Methyl-2-oxobutanoic acid + L-Glutamate (R01214, EC 2.6.1.42). Catalysed by branched-chain amino acid aminotransferase: KR100_08720.
Step 6: New starting compound: 2-Oxobutanoate => (S)-2-Aceto-2-hydroxybutanoate. Pyruvate + 2-Oxobutanoate <=> (S)-2-Aceto-2-hydroxybutanoate + CO2 (R08648, EC 2.2.1.6). Catalysed by acetolactate synthase I/II/III large subunit: KR100_02910, KR100_05315; acetolactate synthase I/III small subunit: KR100_12360.
Step 7: (S)-2-Aceto-2-hydroxybutanoate <=> (R)-3-Hydroxy-3-methyl-2-oxopentanoate (R05069, EC 1.1.1.86). Catalysed by ketol-acid reductoisomerase: KR100_11870.
Step 8: (R)-3-Hydroxy-3-methyl-2-oxopentanoate => (R)-2,3-Dihydroxy-3-methylpentanoate. (R)-2,3-Dihydroxy-3-methylpentanoate + NADP+ <=> (R)-3-Hydroxy-3-methyl-2-oxopentanoate + NADPH + H+ (R05068, EC 1.1.1.86). Catalysed by ketol-acid reductoisomerase: KR100_11870.
Step 9: (R)-2,3-Dihydroxy-3-methylpentanoate => (S)-3-Methyl-2-oxopentanoic acid. (R)-2,3-Dihydroxy-3-methylpentanoate <=> (S)-3-Methyl-2-oxopentanoic acid + H2O (R05070, EC 4.2.1.9). Catalysed by dihydroxy-acid dehydratase: KR100_09355.
Step 10: (S)-3-Methyl-2-oxopentanoic acid <=> L-Isoleucine. L-Isoleucine + 2-Oxoglutarate <=> (S)-3-Methyl-2-oxopentanoic acid + L-Glutamate (R02199, EC 2.6.1.42). Catalysed by branched-chain amino acid aminotransferase: KR100_08720.

Citrate cycle, first carbon oxidation, oxaloacetate => 2-oxoglutarate (module M00010, complete in this genome):
Step 1: Oxaloacetate + Acetyl-CoA => Citrate. Citrate + CoA <=> Acetyl-CoA + H2O + Oxaloacetate (R00351, EC 2.3.3.5). Catalysed by 2-methylcitrate synthase: KR100_14910.
Step 2: Citrate => Isocitrate. Citrate <=> cis-Aconitate + H2O (R01325, EC 4.2.1.3). Catalysed by aconitate hydratase 2 / 2-methylisocitrate dehydratase: KR100_00680. Then: Isocitrate <=> cis-Aconitate + H2O (R01900, EC 4.2.1.3). Catalysed by aconitate hydratase 2 / 2-methylisocitrate dehydratase: KR100_00680. Alternatively: Citrate <=> Isocitrate (R01324, EC 4.2.1.3). Catalysed by aconitate hydratase 2 / 2-methylisocitrate dehydratase: KR100_00680.
Step 3: Isocitrate => 2-Oxoglutarate. Isocitrate + NADP+ <=> Oxalosuccinate + NADPH + H+ (R01899, EC 1.1.1.42). Catalysed by isocitrate dehydrogenase: KR100_02125. Then: Oxalosuccinate <=> 2-Oxoglutarate + CO2 (R00268, EC 1.1.1.42). Catalysed by isocitrate dehydrogenase: KR100_02125. Alternatively: Isocitrate + NADP+ <=> 2-Oxoglutarate + CO2 + NADPH + H+ (R00267, EC 1.1.1.42). Catalysed by isocitrate dehydrogenase: KR100_02125.

Leucine biosynthesis, 2-oxoisovalerate => 2-oxoisocaproate (module M00432, complete in this genome):
Step 1: 3-Methyl-2-oxobutanoic acid + Acetyl-CoA => alpha-Isopropylmalate. alpha-Isopropylmalate + CoA <=> Acetyl-CoA + 3-Methyl-2-oxobutanoic acid + H2O (R01213, EC 2.3.3.13). Catalysed by 2-isopropylmalate synthase: KR100_05850.
Step 2: alpha-Isopropylmalate => (2R,3S)-3-Isopropylmalate. alpha-Isopropylmalate <=> 2-Isopropylmaleate + H2O (R03968, EC 4.2.1.33). Catalysed by 3-isopropylmalate/(R)-2-methylmalate dehydratase large subunit: KR100_02635; 3-isopropylmalate/(R)-2-methylmalate dehydratase small subunit: KR100_02640. Then: (2R,3S)-3-Isopropylmalate <=> 2-Isopropylmaleate + H2O (R04001, EC 4.2.1.33). Catalysed by 3-isopropylmalate/(R)-2-methylmalate dehydratase large subunit: KR100_02635; 3-isopropylmalate/(R)-2-methylmalate dehydratase small subunit: KR100_02640.
Step 3: (2R,3S)-3-Isopropylmalate => 4-Methyl-2-oxopentanoate. (2R,3S)-3-Isopropylmalate + NAD+ <=> (2S)-2-Isopropyl-3-oxosuccinate + NADH + H+ (R04426, EC 1.1.1.85). Catalysed by 3-isopropylmalate dehydrogenase: KR100_06210. Then: 4-Methyl-2-oxopentanoate + CO2 <=> (2S)-2-Isopropyl-3-oxosuccinate (R01652). Non-enzymatic.

Ornithine biosynthesis, glutamate => ornithine (module M00028, partly present):
Step 1: L-Glutamate => N-Acetyl-L-glutamate. Acetyl-CoA + L-Glutamate <=> CoA + N-Acetyl-L-glutamate (R00259, EC 2.3.1.1). Catalysed by glutamate N-acetyltransferase / amino-acid N-acetyltransferase: KR100_15335.
Step 2: N-Acetyl-L-glutamate => N-Acetyl-L-glutamate 5-phosphate. ATP + N-Acetyl-L-glutamate <=> ADP + N-Acetyl-L-glutamate 5-phosphate (R02649, EC 2.7.2.8). Catalysed by acetylglutamate kinase: KR100_05140.
Step 3: N-Acetyl-L-glutamate 5-phosphate => N-Acetyl-L-glutamate 5-semialdehyde. N-Acetyl-L-glutamate 5-semialdehyde + Orthophosphate + NADP+ <=> N-Acetyl-L-glutamate 5-phosphate + NADPH + H+ (R03443, EC 1.2.1.38). Catalysed by N-acetyl-gamma-glutamyl-phosphate reductase: argC (KR100_08895).
Step 4: N-Acetyl-L-glutamate 5-semialdehyde => N-Acetylornithine. Reaction R02283.
Step 5: N-Acetylornithine => L-Ornithine. N-Acetylornithine + L-Glutamate <=> L-Ornithine + N-Acetyl-L-glutamate (R02282, EC 2.3.1.35). Catalysed by glutamate N-acetyltransferase / amino-acid N-acetyltransferase: KR100_15335.

Isoleucine biosynthesis, pyruvate => 2-oxobutanoate (module M00535, partly present):
Step 1: Pyruvate => (R)-2-Methylmalate. Reaction R07399.
Step 2: (R)-2-Methylmalate => 2-Methylmaleate. (R)-2-Methylmalate <=> 2-Methylmaleate + H2O (R03896, EC 4.2.1.35). Catalysed by 3-isopropylmalate/(R)-2-methylmalate dehydratase large subunit: KR100_02635; 3-isopropylmalate/(R)-2-methylmalate dehydratase small subunit: KR100_02640.
Step 3: 2-Methylmaleate => D-erythro-3-Methylmalate. 2-Methylmaleate + H2O <=> D-erythro-3-Methylmalate (R03898, EC 4.2.1.35). Catalysed by 3-isopropylmalate/(R)-2-methylmalate dehydratase large subunit: KR100_02635; 3-isopropylmalate/(R)-2-methylmalate dehydratase small subunit: KR100_02640.
Step 4: D-erythro-3-Methylmalate => 2-Oxobutanoate. 2-Oxobutanoate + CO2 + NADH + H+ <=> D-erythro-3-Methylmalate + NAD+ (R00994, EC 1.1.1.85). Catalysed by 3-isopropylmalate dehydrogenase: KR100_06210.

Further reactions:
  L-Aspartate => 4-Phospho-L-aspartate. ATP + L-Aspartate <=> ADP + 4-Phospho-L-aspartate (R00480, EC 2.7.2.4). Catalysed by aspartate kinase: KR100_01170.
  4-Phospho-L-aspartate => L-Aspartate 4-semialdehyde. L-Aspartate 4-semialdehyde + Orthophosphate + NADP+ <=> 4-Phospho-L-aspartate + NADPH + H+ (R02291, EC 1.2.1.11). Catalysed by aspartate-semialdehyde dehydrogenase: KR100_01150.
  Links 2-Oxoglutarate + L-Phenylalanine and L-Glutamate + Phenylpyruvate. L-Phenylalanine + 2-Oxoglutarate <=> Phenylpyruvate + L-Glutamate (R00694, EC 2.6.1.1). Catalysed by aspartate aminotransferase: KR100_09115.
  Links 2-Oxoglutarate + L-Tyrosine and L-Glutamate + 3-(4-Hydroxyphenyl)pyruvate. L-Tyrosine + 2-Oxoglutarate <=> 3-(4-Hydroxyphenyl)pyruvate + L-Glutamate (R00734, EC 2.6.1.1). Catalysed by aspartate aminotransferase: KR100_09115.
  2-Oxoglutarate => Succinyl-CoA. 2-Oxoglutarate + CoA + NAD+ <=> Succinyl-CoA + CO2 + NADH + H+ (R08549, EC 1.2.1.105). Catalysed by dihydrolipoyl dehydrogenase: KR100_11735.
  2-Oxoadipate => Glutaryl-CoA. 2-Oxoadipate + CoA + NAD+ <=> Glutaryl-CoA + CO2 + NADH + H+ (R01933, EC 1.2.1.-). Catalysed by dihydrolipoyl dehydrogenase: KR100_11735.
  Pyruvate => Acetyl-CoA. Pyruvate + CoA + NAD+ <=> Acetyl-CoA + CO2 + NADH + H+ (R00209, EC 1.2.1.104). Catalysed by pyruvate dehydrogenase E1 component subunit alpha: KR100_11685; pyruvate dehydrogenase E1 component subunit beta: KR100_09720; dihydrolipoyl dehydrogenase: KR100_11735; pyruvate dehydrogenase E2 component (dihydrolipoyllysine-residue acetyltransferase): KR100_12475.
  3-Methyl-2-oxobutanoic acid => 2-Methylpropanoyl-CoA. 3-Methyl-2-oxobutanoic acid + CoA + NAD+ <=> 2-Methylpropanoyl-CoA + CO2 + NADH + H+ (R01210, EC 1.2.1.25). Catalysed by dihydrolipoyl dehydrogenase: KR100_11735.
  2-Oxobutanoate <=> (S)-2-Aminobutanoate. (S)-2-Aminobutanoate + 2-Oxoglutarate <=> 2-Oxobutanoate + L-Glutamate (R10991, EC 2.6.1.42). Catalysed by branched-chain amino acid aminotransferase: KR100_08720.
  (S)-3-Methyl-2-oxopentanoic acid => (S)-2-Methylbutanoyl-CoA. (S)-3-Methyl-2-oxopentanoic acid + CoA + NAD+ <=> (S)-2-Methylbutanoyl-CoA + CO2 + NADH + H+ (R03171, EC 1.2.1.25). Catalysed by dihydrolipoyl dehydrogenase: KR100_11735.
  Oxaloacetate <=> L-Aspartate. L-Aspartate + 2-Oxoglutarate <=> Oxaloacetate + L-Glutamate (R00355, EC 2.6.1.1). Catalysed by aspartate aminotransferase: KR100_09115.
  alpha-Isopropylmalate => (2R,3S)-3-Isopropylmalate. (2R,3S)-3-Isopropylmalate <=> alpha-Isopropylmalate (R10170, EC 4.2.1.33). Catalysed by 3-isopropylmalate/(R)-2-methylmalate dehydratase large subunit: KR100_02635; 3-isopropylmalate/(R)-2-methylmalate dehydratase small subunit: KR100_02640.
  (2R,3S)-3-Isopropylmalate => 4-Methyl-2-oxopentanoate. (2R,3S)-3-Isopropylmalate + NAD+ <=> 4-Methyl-2-oxopentanoate + CO2 + NADH + H+ (R10052, EC 1.1.1.85). Catalysed by 3-isopropylmalate dehydrogenase: KR100_06210.
  4-Methyl-2-oxopentanoate <=> L-Leucine. L-Leucine + 2-Oxoglutarate <=> 4-Methyl-2-oxopentanoate + L-Glutamate (R01090, EC 2.6.1.42). Catalysed by branched-chain amino acid aminotransferase: KR100_08720.
  4-Methyl-2-oxopentanoate => 3-Methylbutanoyl-CoA. 4-Methyl-2-oxopentanoate + CoA + NAD+ <=> 3-Methylbutanoyl-CoA + CO2 + NADH + H+ (R01651, EC 1.2.1.25). Catalysed by dihydrolipoyl dehydrogenase: KR100_11735.
  L-Alanine <=> Pyruvate. L-Alanine + Glyoxylate <=> Pyruvate + Glycine (R00369, EC 2.6.1.44). Catalysed by alanine-glyoxylate transaminase / serine-glyoxylate transaminase / serine-pyruvate transaminase: KR100_09620.
  2-(2'-Methylthio)ethylmalic acid <=> 3-(2'-Methylthio)ethylmalic acid (R08620, EC 4.2.1.170). Catalysed by 3-isopropylmalate/(R)-2-methylmalate dehydratase large subunit: KR100_02635.
  Links 2-Oxo-5-methylthiopentanoic acid and Homomethionine. 2-Oxo-5-methylthiopentanoic acid + L-Amino acid <=> Homomethionine + 2-Oxo acid (R08622, EC 2.6.1.-). Catalysed by branched-chain amino acid aminotransferase: KR100_08720.
  2-(3'-Methylthio)propylmalic acid <=> 3-(3'-Methylthio)propylmalic acid (R08624, EC 4.2.1.170). Catalysed by 3-isopropylmalate/(R)-2-methylmalate dehydratase large subunit: KR100_02635.
  Links 2-Oxo-6-methylthiohexanoic acid and Dihomomethionine. 2-Oxo-6-methylthiohexanoic acid + L-Amino acid <=> Dihomomethionine + 2-Oxo acid (R08626, EC 2.6.1.-). Catalysed by branched-chain amino acid aminotransferase: KR100_08720.
  2-(4'-Methylthio)butylmalic acid <=> 3-(4'-Methylthio)butylmalic acid (R08628, EC 4.2.1.170). Catalysed by 3-isopropylmalate/(R)-2-methylmalate dehydratase large subunit: KR100_02635.
  2-(5'-Methylthio)pentylmalic acid <=> 3-(5'-Methylthio)pentylmalic acid (R08634, EC 4.2.1.170). Catalysed by 3-isopropylmalate/(R)-2-methylmalate dehydratase large subunit: KR100_02635.
  2-(6'-Methylthio)hexylmalic acid <=> 3-(6'-Methylthio)hexylmalic acid (R08641, EC 4.2.1.170). Catalysed by 3-isopropylmalate/(R)-2-methylmalate dehydratase large subunit: KR100_02635.
  2-(7'-Methylthio)heptylmalic acid <=> 3-(7'-Methylthio)heptylmalic acid (R08645, EC 4.2.1.170). Catalysed by 3-isopropylmalate/(R)-2-methylmalate dehydratase large subunit: KR100_02635.

Modules complete in this genome:
  Valine/isoleucine biosynthesis, pyruvate => valine / 2-oxobutanoate => isoleucine (M00019)
  Citrate cycle, first carbon oxidation, oxaloacetate => 2-oxoglutarate (M00010)
  Leucine biosynthesis, 2-oxoisovalerate => 2-oxoisocaproate (M00432)
  Pyruvate oxidation, pyruvate => acetyl-CoA (M00307)
